BmicrotiRI (maureencarey/paradigm): Histidine metabolism
Organism: an organism or community that the file does not name
3 reactions and 3 genes.
The model file names no subsystems; reactions are grouped by the subsystem or pathway that their identifiers have in BiGG, VMH, KEGG or MetaCyc, so a group may be only a fragment of its pathway.

1. HnRNP arginine N methyltransferase (ARMT), EC 2.1.1.-
   S-Adenosyl-L-methionine + L-Histidine => N pai Methyl L histidine + S-Adenosyl-L-homocysteine + H+  (cytosol)
   Genes: BMR1_01G02160-t32_1-p1
   KEGG R01159; MetaNetX MNXR95957

2. 1-(5-phosphoribosyl)-5-[(5-phosphoribosylamino)methylideneamino)imidazole-4-carboxamide isomerase (PRMICI), EC 5.3.1.16
   1-(5-Phosphoribosyl)-5-[(5-phosphoribosylamino)methylideneamino]imidazole-4-carboxamide => 5-[(5-phospho-1-deoxyribulos-1-ylamino)methylideneamino]-1-(5-phosphoribosyl)imidazole-4-carboxamide  (cytosol)
   Genes: BMR1_02g00795-t32_1-p1
   Rhea 15472, 15471; KEGG R04640; MetaNetX MNXR103169

3. Phosphoribosylpyrophosphate synthetase (PRPPS), EC 2.7.6.1
   ATP + Alpha-D-Ribose 5-phosphate => AMP + H+ + 5-Phospho-alpha-D-ribose 1-diphosphate  (cytosol)
   Genes: BMR1_03g00640-t32_1-p1
   MetaNetX MNXR103215

Genes: BMR1_01G02160-t32_1-p1, BMR1_02g00795-t32_1-p1, BMR1_03g00640-t32_1-p1